Fructose and mannose metabolism in Stackebrandtia nassauensis DSM 44728
Subsystem of KBase model GCF_000024545.1, a genome-scale metabolic model of Stackebrandtia nassauensis DSM 44728. It holds 8 reactions and 8 genes.
The model file names no subsystems; reactions are grouped by the subsystem or pathway that their identifiers have in BiGG, VMH, KEGG or MetaCyc, so a group may be only a fragment of its pathway.

1. ATP:D-fructose-1-phosphate 6-phosphotransferase, EC 2.7.1.56
   ATP + D-fructose-1-phosphate <=> ADP + H+ + D-fructose-1,6-bisphosphate  (cytosol)
   Genes: SNAS_RS10560
   KEGG R02071

2. D-Fructose 1-phosphate D-glyceraldehyde-3-phosphate-lyase, EC 4.1.2.13
   D-fructose-1-phosphate <=> Glycerone-phosphate + D-Glyceraldehyde  (cytosol)
   Genes: SNAS_RS01225
   KEGG R02568

3. L-Rhamnulose-1-phosphate lactaldehyde-lyase, EC 4.1.2.19
   L-Rhamnulose 1-phosphate <=> Glycerone-phosphate + L-Lactaldehyde  (cytosol)
   Genes: SNAS_RS18260
   KEGG R02263

4. D-Glucitol:NAD+ 2-oxidoreductase, EC 1.1.1.124, 1.1.1.138, 1.1.1.14
   NAD + Sorbitol <=> NADH + H+ + D-Fructose  (cytosol)
   Genes: SNAS_RS10575
   KEGG R00875

5. L-Rhamnose ketol-isomerase, EC 5.3.1.14
   L-Rhamnose <=> L-Rhamnulose  (cytosol)
   Genes: SNAS_RS18255
   KEGG R02437

6. ATP:L-rhamnulose 1-phosphotransferase, EC 2.7.1.5
   ATP + L-Rhamnulose <=> ADP + H+ + L-Rhamnulose 1-phosphate  (cytosol)
   Genes: SNAS_RS18265
   KEGG R03014

7. D-Mannose 6-phosphate 1,6-phosphomutase, EC 5.4.2.8
   D-mannose-6-phosphate <=> D-Mannose1-phosphate  (cytosol)
   Genes: SNAS_RS29725
   KEGG R01818

8. GDP:D-mannose-1-phosphate guanylyltransferase, EC 2.7.7.22
   GDP + D-Mannose1-phosphate <=> Phosphate + GDP-mannose  (cytosol)
   Genes: SNAS_RS29750
   KEGG R00883

Genes: SNAS_RS10560, SNAS_RS18265, SNAS_RS01225, SNAS_RS29750, SNAS_RS10575, SNAS_RS18255, SNAS_RS18260, SNAS_RS29725